lane122s000519_bin.2.s (franciscozorrilla/soil_auxo): Tyrosine, Tryptophan, and Phenylalanine Metabolism
Organism: an organism or community that the file does not name
19 reactions and 24 genes.
The model file names no subsystems; reactions are grouped by the subsystem or pathway that their identifiers have in BiGG, VMH, KEGG or MetaCyc, so a group may be only a fragment of its pathway.

reaction | equation | compartment | EC | gene rule | PMID
3-deoxy-D-arabino-heptulosonate 7-phosphate synthetase | D-Erythrose 4-phosphate + H2O + Phosphoenolpyruvate => 2-Dehydro-3-deoxy-D-arabino-heptonate 7-phosphate + Phosphate | cytosol | 2.5.1.54 | NODE_4_length_238119_cov_77_412310_146 | -
3-dehydroquinate synthase | 2-Dehydro-3-deoxy-D-arabino-heptonate 7-phosphate => 3-Dehydroquinate + Phosphate | cytosol | 4.2.3.4 | NODE_3_length_725751_cov_64_567532_594 | -
3-dehydroquinate dehydratase, irreversible | 3-Dehydroquinate => 3-Dehydroshikimate + H2O | cytosol | 4.2.1.10 | NODE_3_length_725751_cov_64_567532_418 or NODE_5_length_205896_cov_86_053100_37 | -
Shikimate dehydrogenase | 3-Dehydroshikimate + H+ + Nicotinamide adenine dinucleotide phosphate - reduced <=> Nicotinamide adenine dinucleotide phosphate + Shikimate | cytosol | 1.1.1.25, 1.1.1.282 | NODE_1_length_853921_cov_84_003566_874 or NODE_3_length_725751_cov_64_567532_298 | -
Shikimate kinase | ATP + Shikimate => ADP + H+ + Shikimate 5-phosphate | cytosol | 2.7.1.71 | NODE_5_length_205896_cov_86_053100_30 | -
3-phosphoshikimate 1-carboxyvinyltransferase | Phosphoenolpyruvate + Shikimate 5-phosphate <=> 5-O-(1-Carboxyvinyl)-3-phosphoshikimate + Phosphate | cytosol | 2.5.1.19 | NODE_3_length_725751_cov_64_567532_604 | -
Chorismate synthase | 5-O-(1-Carboxyvinyl)-3-phosphoshikimate => Chorismate + Phosphate | cytosol | 4.2.3.5 | NODE_3_length_725751_cov_64_567532_593 | -
Anthranilate synthase | Chorismate + L-Glutamine => Anthranilate + L-Glutamate + H+ + Pyruvate | cytosol | 4.1.3.27 | NODE_12_length_55288_cov_87_923475_8 and NODE_3_length_725751_cov_64_567532_596 | -
Anthranilate phosphoribosyltransferase | Anthranilate + 5-Phospho-alpha-D-ribose 1-diphosphate => Diphosphate + N-(5-Phospho-D-ribosyl)anthranilate | cytosol | 2.4.2.18 | NODE_3_length_725751_cov_64_567532_597 | -
Phosphoribosylanthranilate isomerase (irreversible) | N-(5-Phospho-D-ribosyl)anthranilate => 1-(2-Carboxyphenylamino)-1-deoxy-D-ribulose 5-phosphate | cytosol | 5.3.1.24 | NODE_3_length_725751_cov_64_567532_599 | -
Indole-3-glycerol-phosphate synthase | 1-(2-Carboxyphenylamino)-1-deoxy-D-ribulose 5-phosphate + H+ => C'-(3-Indolyl)-glycerol 3-phosphate + CO2 + H2O | cytosol | 4.1.1.48 | NODE_3_length_725751_cov_64_567532_598 | -
Tryptophan synthase (indoleglycerol phosphate) | C'-(3-Indolyl)-glycerol 3-phosphate + L-Serine => Glyceraldehyde 3-phosphate + H2O + L-Tryptophan | cytosol | 4.2.1.20 | NODE_3_length_725751_cov_64_567532_600 and NODE_3_length_725751_cov_64_567532_601 | -
Tryptophanase (L-tryptophan) | H2O + L-Tryptophan <=> Indole + Ammonium + Pyruvate | cytosol | 4.1.99.1 | - | -
Phenylalanine transaminase | 2-Oxoglutarate + L-Phenylalanine <=> L-Glutamate + Phenylpyruvate | cytosol | 2.6.1.1, 2.6.1.5, 2.6.1.57, 2.6.1.9 | NODE_16_length_18201_cov_76_465626_4 or NODE_1_length_853921_cov_84_003566_368 or NODE_3_length_725751_cov_64_567532_602 or NODE_8_length_106862_cov_88_292288_36 | -
Tyrosine transaminase | 2-Oxoglutarate + L-Tyrosine <=> 3-(4-Hydroxyphenyl)pyruvate + L-Glutamate | cytosol | 2.6.1.1, 2.6.1.5, 2.6.1.57, 2.6.1.9 | NODE_1_length_853921_cov_84_003566_368 or NODE_3_length_725751_cov_64_567532_602 or NODE_8_length_106862_cov_88_292288_36 | -
Tyrosine transaminase  irreversible | 3-(4-Hydroxyphenyl)pyruvate + L-Glutamate => 2-Oxoglutarate + L-Tyrosine | cytosol | 2.6.1.1, 2.6.1.5, 2.6.1.57, 2.6.1.9 | NODE_16_length_18201_cov_76_465626_4 | -
Chorismate mutase | Chorismate => Prephenate | cytosol | 5.4.99.5 | NODE_3_length_725751_cov_64_567532_595 or NODE_3_length_725751_cov_64_567532_98 or NODE_4_length_238119_cov_77_412310_146 | -
Prephenate dehydrogenase | Nicotinamide adenine dinucleotide + Prephenate => 3-(4-Hydroxyphenyl)pyruvate + CO2 + Nicotinamide adenine dinucleotide - reduced | cytosol | 1.3.1.12 | NODE_3_length_725751_cov_64_567532_603 | -
Prephenate dehydratase | H+ + Prephenate => CO2 + H2O + Phenylpyruvate | cytosol | 4.2.1.51, 4.2.1.91 | NODE_3_length_725751_cov_64_567532_99 | -

Genes: NODE_3_length_725751_cov_64_567532_597, NODE_12_length_55288_cov_87_923475_8, NODE_3_length_725751_cov_64_567532_596, NODE_3_length_725751_cov_64_567532_595, NODE_3_length_725751_cov_64_567532_98, NODE_4_length_238119_cov_77_412310_146, NODE_3_length_725751_cov_64_567532_593, NODE_3_length_725751_cov_64_567532_594, NODE_3_length_725751_cov_64_567532_418, NODE_5_length_205896_cov_86_053100_37, NODE_3_length_725751_cov_64_567532_598, NODE_16_length_18201_cov_76_465626_4, NODE_1_length_853921_cov_84_003566_368, NODE_3_length_725751_cov_64_567532_602, NODE_8_length_106862_cov_88_292288_36, NODE_3_length_725751_cov_64_567532_603, NODE_3_length_725751_cov_64_567532_99, NODE_3_length_725751_cov_64_567532_599, NODE_3_length_725751_cov_64_567532_604, NODE_1_length_853921_cov_84_003566_874, NODE_3_length_725751_cov_64_567532_298, NODE_5_length_205896_cov_86_053100_30, NODE_3_length_725751_cov_64_567532_600, NODE_3_length_725751_cov_64_567532_601